pentose phosphate pathway (partial) in an organism or community that the file does not name
Subsystem of AOryzifermentans (Anna-cell/mimeco), a genome-scale metabolic model of an organism or community that the file does not name. It holds 11 reactions and 3 genes.

1. D-Ribulose-5-phosphate 3-epimerase, EC 5.1.3.1
   D-Ribulose5-phosphate <=> D-Xylulose5-phosphate  (cytosol)
   Genes: WP_006116109.1

2. D-Fructose 6-phosphate:D-glyceraldehyde-3-phosphate glycolaldehyde transferase, EC 2.2.1.1
   D-fructose-6-phosphate + Glyceraldehyde3-phosphate <=> D-Xylulose5-phosphate + D-Erythrose4-phosphate  (cytosol)
   Genes: WP_089178333.1 or WP_089179569.1

3. Sedoheptulose-7-phosphate:D-glyceraldehyde-3-phosphate glycolaldehyde transferase, EC 2.2.1.1
   Glyceraldehyde3-phosphate + Sedoheptulose7-phosphate <=> ribose-5-phosphate + D-Xylulose5-phosphate  (cytosol)
   Genes: WP_089178333.1 or WP_089179569.1

4. sedoheptulose-7-phosphate:D-glyceraldehyde-3-phosphate glycolaldehydetransferase, EC 2.2.1.1
   ribose-5-phosphate + Aminofructose 6-phosphate <=> Sedoheptulose7-phosphate + Iminoerythrose 4-phosphate  (cytosol)
   Genes: WP_089178333.1 or WP_089179569.1

5. D-Sedoheptulose-7-phosphate:thiamin diphosphate glycolaldehydetransferase, EC 2.2.1.1
   TPP + Sedoheptulose7-phosphate <=> ribose-5-phosphate + 2-(1,2-Dihydroxyethyl)-TPP  (cytosol)
   Genes: WP_089178333.1 or WP_089179569.1

6. D-xylulose-5-phosphate:thiamin diphosphate glycolaldehydetransferase, EC 2.2.1.1
   TPP + D-Xylulose5-phosphate <=> Glyceraldehyde3-phosphate + 2-(1,2-Dihydroxyethyl)-TPP  (cytosol)
   Genes: WP_089178333.1 or WP_089179569.1

7. Sedoheptulose-7-phosphate:D-glyceraldehyde-3-phosphate glycolaldehyde transferase, EC 2.2.1.1
   Glyceraldehyde3-phosphate + Sedoheptulose7-phosphate <=> D-Xylulose5-phosphate + alpha-D-Ribose 5-phosphate  (cytosol)
   Genes: WP_089178333.1 or WP_089179569.1

8. beta-D-Fructose 6-phosphate:D-glyceraldehyde-3-phosphate glycolaldehyde transferase, EC 2.2.1.1
   Glyceraldehyde3-phosphate + 6-O-phosphonato-beta-D-fructofuranose <=> D-Xylulose5-phosphate + D-Erythrose4-phosphate  (cytosol)
   Genes: WP_089178333.1 or WP_089179569.1

9. sedoheptulose-7-phosphate:D-glyceraldehyde-3-phosphate glycolaldehydetransferase, EC 2.2.1.1
   Aminofructose 6-phosphate + alpha-D-Ribose 5-phosphate <=> Sedoheptulose7-phosphate + Iminoerythrose 4-phosphate  (cytosol)
   Genes: WP_089178333.1 or WP_089179569.1

10. D-Sedoheptulose-7-phosphate:thiamin diphosphate glycolaldehydetransferase, EC 2.2.1.1
   TPP + Sedoheptulose7-phosphate <=> 2-(1,2-Dihydroxyethyl)-TPP + alpha-D-Ribose 5-phosphate  (cytosol)
   Genes: WP_089178333.1 or WP_089179569.1

11. Ribulose Phosphate 3 Epimerase, EC 5.1.3.1
   L-ribulose-5-phosphate <=> L-Xylulose 5-phosphate  (cytosol)
   Genes: WP_006116109.1

Genes: WP_089178333.1, WP_089179569.1, WP_006116109.1